iHol (Cecilio8422/iHol_GSMM): L-tyrosine degradation I
Organism: an organism or community that the file does not name
4 reactions and 4 genes.

- oxygen + 4-hydroxyphenylpyruvate => CO2 + homogentisate in the cytosol. 4-HYDROXYPHENYLPYRUVATE-DIOXYGENASE-RXN (EC 1.13.11.27), encoded by Rhimi1_1_196215.
- homogentisate + oxygen => 4-maleyl-acetoacetate + H+ in the cytosol. HOMOGENTISATE-12-DIOXYGENASE-RXN (EC 1.13.11.5), encoded by Rhimi1_1_207207.
- 4-maleyl-acetoacetate => 4-fumaryl-acetoacetate in the cytosol. MALEYLACETOACETATE-ISOMERASE-RXN (EC 5.2.1.2), encoded by Rhimi1_1_13208.
- 4-fumaryl-acetoacetate + H2O => acetoacetate + fumarate + H+ in the cytosol. FUMARYLACETOACETASE-RXN (EC 3.7.1.2), encoded by Rhimi1_1_198818.